One subsystem of SiFBA (taritkonuntakiet/dphil-fba-models), a genome-scale metabolic model of an organism or community that the file does not name: 3 reactions and 15 genes.

reaction | equation | compartment | EC | gene rule | PMID
PSII-RXN:NIL | 2 PLASTOQUINONE [plastid] + 4 Photon [plastid] + 2 H2O [plastid] + 4 H+ [plastid] => 2 PLASTOQUINOL_1 [plastid] + 4 H+ [thylakoid] + OXYGEN-MOLECULE [plastid] | several | - | (SOLYC10G077120.1) or (SOLYC12G017250.1) or (SOLYC07G054290.1) or (SOLYC00G005900.1) or (SOLYC06G060340.2) or (SOLYC06G084050.2) or (SOLYC07G044860.2) or (SOLYC01G008510.2) or (SOLYC07G066310.2) or (SOLYC09G065910.1) or (SOLYC12G099650.1) | -
1.18.1.2-RXN:Ferredoxin--NADP(+) reductase | H+ + 2 Reduced_ferredoxins + NADP <=> 2 Oxidized_ferredoxins + NADPH | plastid | 1.18.1.2 | (SOLYC02G062130.2) or (SOLYC02G024050.2) or (SOLYC01G102490.2) or (SOLYC02G083810.2) | -
RXN490-3650:NIL | Oxidized_ferredoxins + Photon + Plastocyanin_Reduced => Oxidized_Plastocyanins + Reduced_ferredoxins | plastid | - | - | -

Genes: SOLYC10G077120.1, SOLYC12G017250.1, SOLYC07G054290.1, SOLYC00G005900.1, SOLYC06G060340.2, SOLYC06G084050.2, SOLYC07G044860.2, SOLYC01G008510.2, SOLYC07G066310.2, SOLYC09G065910.1, SOLYC12G099650.1, SOLYC02G062130.2, SOLYC02G024050.2, SOLYC01G102490.2, SOLYC02G083810.2

Subsystem: photosynthesis light reactions